One subsystem of Arnold2014_WT_Cntl_Loopless_tpt1 (HAHerrmann/FluxSamplingCol0Fum2), a genome-scale metabolic model of Arabidopsis thaliana: 5 reactions and 12 genes.

- Glutamate + H+, proton → GABA, 4-Aminobutyrate + CO2, carbon dioxide in the cytosol. Glu decarboxylase (EC 4.1.1.15), encoded by 6*(GAD [AT5G17330] or GAD2 [AT1G65960] or GAD3 [AT2G02000] or GAD4 [AT2G02010] or GAD5 [AT3G17760]). Closed in the default model.
- Pyruvate + GABA, 4-Aminobutyrate → Succinate semialdehyde + Alanine in the mitochondrion. GABA transaminase (EC 2.6.1.19), encoded by 2*(POP2 [AT3G22200]). Closed in the default model.
- NAD+ + Succinate semialdehyde + H2O, water → NADH + 2 H+, proton + Succinate in the mitochondrion. SCA-SeA dehydrogenase (EC 1.2.1.24), encoded by 4*(ALDH5F1 [AT1G79440]). Closed in the default model.
- NAD+ + H2O, water + Glutamate → NADH + alpha-Ketoglutarate, 2-Oxoglutarate + H+, proton + Ammonia in the mitochondrion. Glu dehydrogenase (EC 1.4.1.2), encoded by 6*(GDH1 [AT5G18170] or GDH2 [AT5G07440]). Closed in the default model.
- alpha-Ketoglutarate, 2-Oxoglutarate + GABA, 4-Aminobutyrate → Succinate semialdehyde + Glutamate in the mitochondrion. GABA transaminase (EC 2.6.1.19), encoded by 2*(POP2 [AT3G22200]). Closed in the default model.

Subsystem: glutamate degradation